One subsystem of AA2 (Toepfer-Lab/C7-maize-syncom), a genome-scale metabolic model of an organism or community that the file does not name: 17 reactions and 25 genes.
The model file names no subsystems; reactions are grouped by the subsystem or pathway that their identifiers have in BiGG, VMH, KEGG or MetaCyc, so a group may be only a fragment of its pathway.

1. Aminopropanol dehydrogenase reversible, EC 1.1.1.75, 2.3.1.37
   Aminoacetone + H+ + NADH ⇌ 1-Aminopropan-2-ol + NAD+  (cytosol)
   Genes: WP_079213586.1

2. Aspartate kinase, EC 2.7.2.4
   L-Aspartate + ATP ⇌ 4-Phospho-L-aspartate + ADP  (cytosol)
   Genes: WP_007871981.1

3. Aspartate-semialdehyde dehydrogenase, EC 1.2.1.11
   L-Aspartate 4-semialdehyde + NADP+ + Phosphate ⇌ 4-Phospho-L-aspartate + H+ + NADPH  (cytosol)
   Genes: WP_007877766.1

4. L-allo-threonine dehydrogenase, EC 1.1.1.381
   L-Allo-threonine + NADP+ ⇌ L-2-Amino-3-oxobutanoate + H+ + NADPH  (cytosol)
   Genes: WP_079212435.1

5. Homoserine dehydrogenase (NADPH), EC 1.1.1.3
   L-Homoserine + NADP+ ⇌ L-Aspartate 4-semialdehyde + H+ + NADPH  (cytosol)
   Genes: WP_079211998.1

6. Dihydrodipicolinate synthase
   L-Aspartate 4-semialdehyde + Pyruvate → 2,3-Dihydrodipicolinate + 2 H2O + H+  (cytosol)
   Genes: WP_079210941.1 or WP_079211218.1 or WP_079211689.1 or WP_079212485.1 or WP_079213627.1 or WP_167377106.1

7. Dihydrodipicolinate reductase (NADPH), EC 1.3.1.26
   2,3-Dihydrodipicolinate + H+ + NADPH → NADP+ + 2,3,4,5-Tetrahydrodipicolinate  (cytosol)
   Genes: WP_079212230.1

8. Tetrahydrodipicolinate succinylase, EC 2.3.1.117
   H2O + Succinyl-CoA + 2,3,4,5-Tetrahydrodipicolinate → CoA + N-Succinyl-2-L-amino-6-oxoheptanedioate  (cytosol)
   Genes: WP_007876401.1

9. Succinyldiaminopimelate transaminase, EC 2.6.1.17
   2-Oxoglutarate + N-Succinyl-LL-2,6-diaminoheptanedioate ⇌ L-Glutamate + N-Succinyl-2-L-amino-6-oxoheptanedioate  (cytosol)
   Genes: WP_064320155.1 or WP_079213773.1

10. Homoserine kinase, EC 2.7.1.39
   ATP + L-Homoserine → ADP + H+ + O-Phospho-L-homoserine  (cytosol)
   Genes: WP_079211594.1

11. Threonine synthase, EC 4.2.3.1
   H2O + O-Phospho-L-homoserine → Phosphate + L-Threonine  (cytosol)
   Genes: WP_079211597.1

12. Threonine aldolase, EC 4.1.2.48, 4.1.2.5
   L-Threonine → Acetaldehyde + Glycine  (cytosol)
   Genes: WP_079211734.1 or WP_079213214.1

13. Succinyl-diaminopimelate desuccinylase, EC 3.5.1.18
   H2O + N-Succinyl-LL-2,6-diaminoheptanedioate → LL-2,6-Diaminoheptanedioate + Succinate  (cytosol)
   Genes: WP_079212220.1 or WP_247645044.1

14. Diaminopimelate epimerase, EC 5.1.1.7
   LL-2,6-Diaminoheptanedioate ⇌ Meso-2,6-Diaminoheptanedioate  (cytosol)
   Genes: WP_079212429.1

15. Diaminopimelate decarboxylase, EC 4.1.1.20
   Meso-2,6-Diaminoheptanedioate + H+ → CO2 + L-Lysine  (cytosol)
   Genes: WP_007872067.1

16. Lysine decarboxylase, EC 4.1.1.18
   H+ + L-Lysine → 1,5-Diaminopentane + CO2  (cytosol)
   Genes: WP_079211573.1 or WP_112805487.1

17. L-allo-Threonine Aldolase
   L-Allo-threonine → Acetaldehyde + Glycine  (cytosol)
   Genes: WP_079211734.1 or WP_079213214.1

Subsystem: Threonine and Lysine Metabolism